Metabolic pathways - Dictyostelium purpureum (cellular slime mold) (part 2 of 8)
KEGG pathway dpp01100
Organism: Dictyostelium purpureum (cellular slime mold) (Eukaryotes > Protists > Amoebozoa > Dictyostelia)
The steps and any description are KEGG's general ones. This genome's genes are matched to them by orthology.

Triacylglycerol biosynthesis (module M00089, complete in this genome)
2) 1-Acyl-sn-glycerol 3-phosphate <=> Phosphatidate. Phosphatidate + CoA <=> 1-Acyl-sn-glycerol 3-phosphate + Acyl-CoA (R02241, EC 2.3.1.51). Catalysed by lysocardiolipin and lysophospholipid acyltransferase: DICPUDRAFT_27831; lysophospholipid acyltransferase: DICPUDRAFT_52171.
3) Phosphatidate <=> 1,2-Diacyl-sn-glycerol. Phosphatidate + H2O <=> 1,2-Diacyl-sn-glycerol + Orthophosphate (R02239, EC 3.1.3.4). Catalysed by phosphatidate phosphatase LPIN: DICPUDRAFT_33329.
4) 1,2-Diacyl-sn-glycerol <=> Triacylglycerol. Triacylglycerol + CoA <=> 1,2-Diacyl-sn-glycerol + Acyl-CoA (R02251, EC 2.3.1.20). Catalysed by diacylglycerol O-acyltransferase 1: DICPUDRAFT_154444.

Proline metabolism (module M00972, complete in this genome)
1) L-Ornithine <=> L-Glutamate 5-semialdehyde. L-Ornithine + 2-Oxoglutarate <=> L-Glutamate 5-semialdehyde + L-Glutamate (R00667, EC 2.6.1.13). Catalysed by ornithine--oxo-acid transaminase: DICPUDRAFT_93358.
2) L-Glutamate 5-semialdehyde <=> (S)-1-Pyrroline-5-carboxylate. L-Glutamate 5-semialdehyde <=> (S)-1-Pyrroline-5-carboxylate + H2O (R03314). Non-enzymatic.
3) (S)-1-Pyrroline-5-carboxylate <=> L-Proline. L-Proline + NAD+ <=> (S)-1-Pyrroline-5-carboxylate + NADH + H+ (R01248, EC 1.5.1.2). Catalysed by pyrroline-5-carboxylate reductase: DICPUDRAFT_36148, DICPUDRAFT_91270. Alternatively: L-Proline + NADP+ <=> (S)-1-Pyrroline-5-carboxylate + NADPH + H+ (R01251, EC 1.5.1.2). Catalysed by pyrroline-5-carboxylate reductase: DICPUDRAFT_36148, DICPUDRAFT_91270.
4) L-Proline <=> (S)-1-Pyrroline-5-carboxylate. L-Proline + Quinone <=> (S)-1-Pyrroline-5-carboxylate + Hydroquinone (R01253, EC 1.5.5.2). Catalysed by proline dehydrogenase: DICPUDRAFT_37322.

C10-C20 isoprenoid biosynthesis, non-plant eukaryotes (module M00367, complete in this genome)
1) Dimethylallyl diphosphate + Isopentenyl diphosphate <=> Geranyl diphosphate. Dimethylallyl diphosphate + Isopentenyl diphosphate <=> Diphosphate + Geranyl diphosphate (R01658, EC 2.5.1.1). Catalysed by farnesyl diphosphate synthase: DICPUDRAFT_147615, DICPUDRAFT_150024, DICPUDRAFT_38388, DICPUDRAFT_38391; geranylgeranyl diphosphate synthase, type III: DICPUDRAFT_30876.
2) Geranyl diphosphate + Isopentenyl diphosphate <=> trans,trans-Farnesyl diphosphate. Geranyl diphosphate + Isopentenyl diphosphate <=> Diphosphate + trans,trans-Farnesyl diphosphate (R02003, EC 2.5.1.10). Catalysed by farnesyl diphosphate synthase: DICPUDRAFT_147615, DICPUDRAFT_150024, DICPUDRAFT_38388, DICPUDRAFT_38391; geranylgeranyl diphosphate synthase, type III: DICPUDRAFT_30876.
3) trans,trans-Farnesyl diphosphate + Isopentenyl diphosphate <=> Geranylgeranyl diphosphate. trans,trans-Farnesyl diphosphate + Isopentenyl diphosphate <=> Diphosphate + Geranylgeranyl diphosphate (R02061, EC 2.5.1.29). Catalysed by geranylgeranyl diphosphate synthase, type III: DICPUDRAFT_30876.

Inositol phosphate metabolism, Ins(1,3,4)P3 => phytate (module M00132, complete in this genome)
1) 1D-myo-Inositol 1,3,4-trisphosphate <=> 1D-myo-Inositol 1,3,4,6-tetrakisphosphate. ATP + 1D-myo-Inositol 1,3,4-trisphosphate <=> ADP + 1D-myo-Inositol 1,3,4,6-tetrakisphosphate (R03429, EC 2.7.1.159). Catalysed by inositol-1,3,4-trisphosphate 5/6-kinase / inositol-tetrakisphosphate 1-kinase: DICPUDRAFT_146695.
2) 1D-myo-Inositol 1,3,4,6-tetrakisphosphate <=> 1D-myo-Inositol 1,3,4,5,6-pentakisphosphate. ATP + 1D-myo-Inositol 1,3,4,6-tetrakisphosphate <=> ADP + 1D-myo-Inositol 1,3,4,5,6-pentakisphosphate (R03478, EC 2.7.1.140). Catalysed by inositol-polyphosphate multikinase: DICPUDRAFT_94541.
3) 1D-myo-Inositol 1,3,4,5,6-pentakisphosphate <=> Phytic acid. Phytic acid + ADP <=> 1D-myo-Inositol 1,3,4,5,6-pentakisphosphate + ATP (R05202, EC 2.7.1.158). Catalysed by inositol-pentakisphosphate 2-kinase: DICPUDRAFT_43505.

Acylglycerol degradation (module M00098, complete in this genome)
1) Triacylglycerol <=> 1,2-Diacyl-sn-glycerol. Triacylglycerol + H2O <=> 1,2-Diacyl-sn-glycerol + Fatty acid (R02250, EC 3.1.1.3). Catalysed by triacylglycerol lipase: DICPUDRAFT_27048; gastric triacylglycerol lipase: DICPUDRAFT_152935, DICPUDRAFT_48065.
2) 1,2-Diacyl-sn-glycerol <=> 1-Acylglycerol. 1,2-Diacyl-sn-glycerol + H2O <=> 1-Acylglycerol + Fatty acid (R02687, EC 3.1.1.3). Catalysed by triacylglycerol lipase: DICPUDRAFT_27048; gastric triacylglycerol lipase: DICPUDRAFT_152935, DICPUDRAFT_48065.
3) 1-Acylglycerol <=> Glycerol. 1-Acylglycerol + H2O <=> Glycerol + Fatty acid (R01351, EC 3.1.1.23). Catalysed by acylglycerol lipase: DICPUDRAFT_29341.

C4-dicarboxylic acid cycle, phosphoenolpyruvate carboxykinase type (module M00170, complete in this genome)
1) Phosphoenolpyruvate <=> Oxaloacetate. Orthophosphate + Oxaloacetate <=> H2O + Phosphoenolpyruvate + CO2 (R00345, EC 4.1.1.31). Catalysed by phosphoenolpyruvate carboxylase: DICPUDRAFT_97713.
2) Oxaloacetate <=> L-Aspartate. L-Aspartate + 2-Oxoglutarate <=> Oxaloacetate + L-Glutamate (R00355, EC 2.6.1.1). Catalysed by aspartate aminotransferase, cytoplasmic: DICPUDRAFT_93284; aspartate aminotransferase, mitochondrial: DICPUDRAFT_92991.
3) L-Aspartate <=> Oxaloacetate. Reaction R00355 (DICPUDRAFT_93284, DICPUDRAFT_92991), as in step 2 of module M00170.
4) Oxaloacetate <=> Phosphoenolpyruvate. Reaction R00341 (DICPUDRAFT_47664), as in step 1 of module M00003.

Propanoyl-CoA metabolism, propanoyl-CoA => succinyl-CoA (module M00741, complete in this genome)
1) Propanoyl-CoA <=> (S)-Methylmalonyl-CoA. ATP + Propanoyl-CoA + HCO3- <=> ADP + Orthophosphate + (S)-Methylmalonyl-CoA (R01859, EC 6.4.1.3). Catalysed by propionyl-CoA carboxylase alpha subunit: DICPUDRAFT_55697; propionyl-CoA carboxylase beta subunit: DICPUDRAFT_95166.
2) (S)-Methylmalonyl-CoA <=> (R)-Methylmalonyl-CoA. (R)-Methylmalonyl-CoA <=> (S)-Methylmalonyl-CoA (R02765, EC 5.1.99.1). Catalysed by methylmalonyl-CoA/ethylmalonyl-CoA epimerase: DICPUDRAFT_149546.
3) (R)-Methylmalonyl-CoA <=> Succinyl-CoA (R00833, EC 5.4.99.2). Catalysed by methylmalonyl-CoA mutase: DICPUDRAFT_86554.

UDP-Glc biosynthesis, Glc => UDP-Glc (module M00549, complete in this genome)
1) alpha-D-Glucose <=> alpha-D-Glucose 6-phosphate. Reaction R01786 (DICPUDRAFT_47001), as in step 1 of module M00001.
2) alpha-D-Glucose 6-phosphate <=> D-Glucose 1-phosphate. D-Glucose 1-phosphate <=> alpha-D-Glucose 6-phosphate (R00959, EC 5.4.2.2). Catalysed by phosphoglucomutase: DICPUDRAFT_95458.
3) D-Glucose 1-phosphate <=> UDP-glucose. UTP + D-Glucose 1-phosphate <=> Diphosphate + UDP-glucose (R00289, EC 2.7.7.9). Catalysed by UTP--glucose-1-phosphate uridylyltransferase: DICPUDRAFT_159481, DICPUDRAFT_55932.

Phosphatidylcholine (PC) biosynthesis, PE => PC (module M00091, complete in this genome)
1) Phosphatidylethanolamine <=> Phosphatidyl-N-methylethanolamine. S-Adenosyl-L-methionine + Phosphatidylethanolamine <=> S-Adenosyl-L-homocysteine + Phosphatidyl-N-methylethanolamine (R02056, EC 2.1.1.17). Catalysed by phosphatidylethanolamine/phosphatidyl-N-methylethanolamine N-methyltransferase: DICPUDRAFT_75067, DICPUDRAFT_89291; phosphatidylethanolamine N-methyltransferase: DICPUDRAFT_16016.
2) Phosphatidyl-N-methylethanolamine <=> Phosphatidyl-N-dimethylethanolamine. S-Adenosyl-L-methionine + Phosphatidyl-N-methylethanolamine <=> S-Adenosyl-L-homocysteine + Phosphatidyl-N-dimethylethanolamine (R03424, EC 2.1.1.71). Catalysed by phosphatidylethanolamine/phosphatidyl-N-methylethanolamine N-methyltransferase: DICPUDRAFT_75067, DICPUDRAFT_89291.
3) Phosphatidyl-N-dimethylethanolamine <=> Phosphatidylcholine. S-Adenosyl-L-methionine + Phosphatidyl-N-dimethylethanolamine <=> S-Adenosyl-L-homocysteine + Phosphatidylcholine (R01320, EC 2.1.1.71). Catalysed by phosphatidylethanolamine/phosphatidyl-N-methylethanolamine N-methyltransferase: DICPUDRAFT_75067, DICPUDRAFT_89291.

Phosphatidylethanolamine (PE) biosynthesis, ethanolamine => PE (module M00092, complete in this genome)
1) Ethanolamine <=> Ethanolamine phosphate. ATP + Ethanolamine <=> ADP + Ethanolamine phosphate (R01468, EC 2.7.1.82). Catalysed by ethanolamine kinase: DICPUDRAFT_85862.
2) Ethanolamine phosphate <=> CDP-ethanolamine. CTP + Ethanolamine phosphate <=> Diphosphate + CDP-ethanolamine (R02038, EC 2.7.7.14). Catalysed by ethanolamine-phosphate cytidylyltransferase: DICPUDRAFT_96326.
3) CDP-ethanolamine <=> Phosphatidylethanolamine. CDP-ethanolamine + 1,2-Diacyl-sn-glycerol <=> CMP + Phosphatidylethanolamine (R02057, EC 2.7.8.1). Catalysed by ethanolaminephosphotransferase: DICPUDRAFT_49392, DICPUDRAFT_83742, DICPUDRAFT_94272.

GDP-Man biosynthesis, Fru-6P => GDP-Man (module M01000, complete in this genome)
1) D-Fructose 6-phosphate <=> D-Mannose 6-phosphate. D-Mannose 6-phosphate <=> D-Fructose 6-phosphate (R00772, EC 5.3.1.8). Catalysed by mannose-6-phosphate isomerase: DICPUDRAFT_26332.
2) D-Mannose 6-phosphate <=> D-Mannose 1-phosphate (R01818, EC 5.4.2.8). Catalysed by phosphomannomutase: DICPUDRAFT_150876; phosphomannomutase: DICPUDRAFT_96520.
3) D-Mannose 1-phosphate <=> GDP-mannose. GTP + D-Mannose 1-phosphate <=> Diphosphate + GDP-mannose (R00885, EC 2.7.7.13). Catalysed by mannose-1-phosphate guanylyltransferase: DICPUDRAFT_159905, DICPUDRAFT_54721.

Cysteine biosynthesis, homocysteine + serine => cysteine (module M00338, complete in this genome)
1) L-Serine + L-Homocysteine <=> L-Cystathionine. L-Serine + L-Homocysteine <=> L-Cystathionine + H2O (R01290, EC 4.2.1.22). Catalysed by cystathionine beta-synthase: DICPUDRAFT_49929, DICPUDRAFT_89388.
2) L-Cystathionine <=> L-Cysteine. L-Cystathionine + H2O <=> L-Cysteine + Ammonia + 2-Oxobutanoate (R01001, EC 4.4.1.1). Catalysed by cystathionine gamma-lyase: DICPUDRAFT_147848.

Sphingosine degradation (module M00100, complete in this genome)
1) Sphingosine <=> Sphingosine 1-phosphate. Sphingosine + ATP <=> Sphingosine 1-phosphate + ADP (R01926, EC 2.7.1.91). Catalysed by sphingosine kinase: DICPUDRAFT_158914, DICPUDRAFT_76939.
2) Sphingosine 1-phosphate <=> Ethanolamine phosphate. Sphingosine 1-phosphate <=> Ethanolamine phosphate + Hexadecenal (R06516, EC 4.1.2.27). Catalysed by sphinganine-1-phosphate aldolase: DICPUDRAFT_147400, DICPUDRAFT_75040.

Glycogen degradation, glycogen => glucose-6P (module M00855, complete in this genome)
1) Starch <=> D-Glucose 1-phosphate. Starch + Orthophosphate <=> Amylose + D-Glucose 1-phosphate (R02111, EC 2.4.1.1). Catalysed by glycogen phosphorylase: DICPUDRAFT_45567, DICPUDRAFT_51433; 4-alpha-glucanotransferase: DICPUDRAFT_46840; glycogen debranching enzyme: DICPUDRAFT_45888.
2) D-Glucose 1-phosphate <=> D-Glucose 6-phosphate (R08639, EC 5.4.2.2). Catalysed by phosphoglucomutase: DICPUDRAFT_95458.

GDP-L-Fuc biosynthesis, GDP-Man => GDP-L-Fuc (module M01016, complete in this genome)
1) GDP-mannose <=> GDP-4-dehydro-6-deoxy-D-mannose. GDP-mannose <=> GDP-4-dehydro-6-deoxy-D-mannose + H2O (R00888, EC 4.2.1.47). Catalysed by GDPmannose 4,6-dehydratase: DICPUDRAFT_44882.
2) GDP-4-dehydro-6-deoxy-D-mannose <=> GDP-L-fucose. GDP-L-fucose + NADP+ <=> GDP-4-dehydro-6-deoxy-D-mannose + NADPH + H+ (R05692, EC 1.1.1.271). Catalysed by GDP-L-fucose synthase: DICPUDRAFT_96732.

GDP-L-Fuc biosynthesis, L-Fuc => GDP-L-Fuc (module M01001, complete in this genome)
1) L-Fucose <=> L-Fucose 1-phosphate. ATP + L-Fucose <=> ADP + L-Fucose 1-phosphate (R03161, EC 2.7.1.52). Catalysed by fucokinase: DICPUDRAFT_49164.
2) L-Fucose 1-phosphate <=> GDP-L-fucose. GTP + L-Fucose 1-phosphate <=> Diphosphate + GDP-L-fucose (R01951, EC 2.7.7.30). Catalysed by fucose-1-phosphate guanylyltransferase: DICPUDRAFT_82454.

beta-Oxidation (module M00087, partly present)
1) Palmitoyl-CoA <=> trans-Hexadec-2-enoyl-CoA. Palmitoyl-CoA + FAD <=> trans-Hexadec-2-enoyl-CoA + FADH2 (R01279, EC 1.3.3.6). Catalysed by acyl-CoA oxidase: DICPUDRAFT_152296, DICPUDRAFT_158324, DICPUDRAFT_158763, DICPUDRAFT_33780, DICPUDRAFT_77698, DICPUDRAFT_97730.
2) trans-Hexadec-2-enoyl-CoA <=> (S)-3-Hydroxyhexadecanoyl-CoA. (S)-3-Hydroxyhexadecanoyl-CoA <=> trans-Hexadec-2-enoyl-CoA + H2O (R04738, EC 4.2.1.17). Catalysed by enoyl-CoA hydratase: DICPUDRAFT_54444.
3) (S)-3-Hydroxyhexadecanoyl-CoA <=> 3-Oxopalmitoyl-CoA. Reaction R04737. No gene is listed for this step.
4) 3-Oxopalmitoyl-CoA <=> Tetradecanoyl-CoA + Acetyl-CoA. Tetradecanoyl-CoA + Acetyl-CoA <=> CoA + 3-Oxopalmitoyl-CoA (R03991, EC 2.3.1.16). Catalysed by acetyl-CoA acyltransferase 1: DICPUDRAFT_93449.
5) Tetradecanoyl-CoA <=> trans-Tetradec-2-enoyl-CoA. Tetradecanoyl-CoA + FAD <=> trans-Tetradec-2-enoyl-CoA + FADH2 (R03990, EC 1.3.3.6). Catalysed by acyl-CoA oxidase: DICPUDRAFT_152296, DICPUDRAFT_158324, DICPUDRAFT_158763, DICPUDRAFT_33780, DICPUDRAFT_77698, DICPUDRAFT_97730.
6) trans-Tetradec-2-enoyl-CoA <=> (S)-3-Hydroxytetradecanoyl-CoA. (S)-3-Hydroxytetradecanoyl-CoA <=> trans-Tetradec-2-enoyl-CoA + H2O (R04740, EC 4.2.1.17). Catalysed by enoyl-CoA hydratase: DICPUDRAFT_54444.
7) (S)-3-Hydroxytetradecanoyl-CoA <=> 3-Oxotetradecanoyl-CoA. Reaction R04739. No gene is listed for this step.
8) 3-Oxotetradecanoyl-CoA <=> Lauroyl-CoA + Acetyl-CoA. Lauroyl-CoA + Acetyl-CoA <=> CoA + 3-Oxotetradecanoyl-CoA (R03858, EC 2.3.1.16). Catalysed by acetyl-CoA acyltransferase 1: DICPUDRAFT_93449.
9) Lauroyl-CoA <=> 2-trans-Dodecenoyl-CoA. Lauroyl-CoA + FAD <=> 2-trans-Dodecenoyl-CoA + FADH2 (R03857, EC 1.3.3.6). Catalysed by acyl-CoA oxidase: DICPUDRAFT_152296, DICPUDRAFT_158324, DICPUDRAFT_158763, DICPUDRAFT_33780, DICPUDRAFT_77698, DICPUDRAFT_97730.
10) 2-trans-Dodecenoyl-CoA <=> (S)-3-Hydroxydodecanoyl-CoA. (S)-3-Hydroxydodecanoyl-CoA <=> 2-trans-Dodecenoyl-CoA + H2O (R04170, EC 4.2.1.17). Catalysed by enoyl-CoA hydratase: DICPUDRAFT_54444.
11) (S)-3-Hydroxydodecanoyl-CoA <=> 3-Oxododecanoyl-CoA. Reaction R04741. No gene is listed for this step.
12) 3-Oxododecanoyl-CoA <=> Decanoyl-CoA + Acetyl-CoA. Decanoyl-CoA + Acetyl-CoA <=> CoA + 3-Oxododecanoyl-CoA (R04742, EC 2.3.1.16). Catalysed by acetyl-CoA acyltransferase 1: DICPUDRAFT_93449.
13) Decanoyl-CoA <=> trans-Dec-2-enoyl-CoA. Decanoyl-CoA + FAD <=> trans-Dec-2-enoyl-CoA + FADH2 (R04754, EC 1.3.3.6). Catalysed by acyl-CoA oxidase: DICPUDRAFT_152296, DICPUDRAFT_158324, DICPUDRAFT_158763, DICPUDRAFT_33780, DICPUDRAFT_77698, DICPUDRAFT_97730.
14) trans-Dec-2-enoyl-CoA <=> (S)-Hydroxydecanoyl-CoA. (S)-Hydroxydecanoyl-CoA <=> trans-Dec-2-enoyl-CoA + H2O (R04744, EC 4.2.1.17). Catalysed by enoyl-CoA hydratase: DICPUDRAFT_54444.
15) (S)-Hydroxydecanoyl-CoA <=> 3-Oxodecanoyl-CoA. Reaction R04743. No gene is listed for this step.
16) 3-Oxodecanoyl-CoA <=> Octanoyl-CoA + Acetyl-CoA. Octanoyl-CoA + Acetyl-CoA <=> CoA + 3-Oxodecanoyl-CoA (R03778, EC 2.3.1.16). Catalysed by acetyl-CoA acyltransferase 1: DICPUDRAFT_93449.
17) Octanoyl-CoA <=> trans-Oct-2-enoyl-CoA. Octanoyl-CoA + FAD <=> trans-Oct-2-enoyl-CoA + FADH2 (R03777, EC 1.3.3.6). Catalysed by acyl-CoA oxidase: DICPUDRAFT_152296, DICPUDRAFT_158324, DICPUDRAFT_158763, DICPUDRAFT_33780, DICPUDRAFT_77698, DICPUDRAFT_97730.
18) trans-Oct-2-enoyl-CoA <=> (S)-3-Hydroxyoctanoyl-CoA. (S)-3-Hydroxyoctanoyl-CoA <=> trans-Oct-2-enoyl-CoA + H2O (R04746, EC 4.2.1.17). Catalysed by enoyl-CoA hydratase: DICPUDRAFT_54444.
19) (S)-3-Hydroxyoctanoyl-CoA <=> 3-Oxooctanoyl-CoA. Reaction R04745. No gene is listed for this step.
20) 3-Oxooctanoyl-CoA <=> Hexanoyl-CoA + Acetyl-CoA. Hexanoyl-CoA + Acetyl-CoA <=> CoA + 3-Oxooctanoyl-CoA (R04747, EC 2.3.1.16). Catalysed by acetyl-CoA acyltransferase 1: DICPUDRAFT_93449.
21) Hexanoyl-CoA <=> trans-Hex-2-enoyl-CoA. Hexanoyl-CoA + FAD <=> trans-Hex-2-enoyl-CoA + FADH2 (R04751, EC 1.3.3.6, 1.3.8.5). Catalysed by acyl-CoA oxidase: DICPUDRAFT_152296, DICPUDRAFT_158324, DICPUDRAFT_158763, DICPUDRAFT_33780, DICPUDRAFT_77698, DICPUDRAFT_97730; short-chain 2-methylacyl-CoA dehydrogenase: DICPUDRAFT_44750.
22) trans-Hex-2-enoyl-CoA <=> (S)-Hydroxyhexanoyl-CoA. (S)-Hydroxyhexanoyl-CoA <=> trans-Hex-2-enoyl-CoA + H2O (R04749, EC 4.2.1.17). Catalysed by enoyl-CoA hydratase: DICPUDRAFT_54444.
23) (S)-Hydroxyhexanoyl-CoA <=> 3-Oxohexanoyl-CoA. Reaction R04748. No gene is listed for this step.
24) 3-Oxohexanoyl-CoA <=> Butanoyl-CoA + Acetyl-CoA. Acetyl-CoA + Butanoyl-CoA <=> CoA + 3-Oxohexanoyl-CoA (R01177, EC 2.3.1.16, 2.3.1.9). Catalysed by acetyl-CoA C-acetyltransferase: DICPUDRAFT_41631; acetyl-CoA acyltransferase 1: DICPUDRAFT_93449.
25) Butanoyl-CoA <=> Crotonoyl-CoA. Butanoyl-CoA + FAD <=> FADH2 + Crotonoyl-CoA (R01175, EC 1.3.3.6). Catalysed by acyl-CoA oxidase: DICPUDRAFT_152296, DICPUDRAFT_158324, DICPUDRAFT_158763, DICPUDRAFT_33780, DICPUDRAFT_77698, DICPUDRAFT_97730; short-chain 2-methylacyl-CoA dehydrogenase: DICPUDRAFT_44750.
26) Crotonoyl-CoA <=> (S)-3-Hydroxybutanoyl-CoA. (S)-3-Hydroxybutanoyl-CoA <=> Crotonoyl-CoA + H2O (R03026, EC 4.2.1.17). Catalysed by enoyl-CoA hydratase: DICPUDRAFT_54444.
27) (S)-3-Hydroxybutanoyl-CoA <=> Acetoacetyl-CoA. Reaction R01975. No gene is listed for this step.
28) Acetoacetyl-CoA <=> Acetyl-CoA. Reaction R00238 (DICPUDRAFT_41631, DICPUDRAFT_93449), as in step 1 of module M00095.

N-glycan precursor biosynthesis (module M00055, partly present)
1) Dolichyl phosphate <=> N-Acetyl-D-glucosaminyldiphosphodolichol. UDP-N-acetyl-alpha-D-glucosamine + Dolichyl phosphate <=> UMP + N-Acetyl-D-glucosaminyldiphosphodolichol (R05969, EC 2.7.8.15). Catalysed by UDP-N-acetylglucosamine--dolichyl-phosphate N-acetylglucosaminephosphotransferase: DICPUDRAFT_158539.
2) N-Acetyl-D-glucosaminyldiphosphodolichol <=> N,N'-Chitobiosyldiphosphodolichol. UDP-N-acetyl-D-glucosamine + N-Acetyl-D-glucosaminyldiphosphodolichol <=> UDP + N,N'-Chitobiosyldiphosphodolichol (R05970, EC 2.4.1.141). Catalysed by beta-1,4-N-acetylglucosaminyltransferase: DICPUDRAFT_88818.
3) N,N'-Chitobiosyldiphosphodolichol <=> (GlcNAc)2 (Man)1 (PP-Dol)1. GDP-D-mannose + N,N'-Chitobiosyldiphosphodolichol <=> GDP + G00003 (R05972, EC 2.4.1.142). Catalysed by beta-1,4-mannosyltransferase: DICPUDRAFT_52859.
4) (GlcNAc)2 (Man)1 (PP-Dol)1 <=> (GlcNAc)2 (Man)2 (PP-Dol)1. GDP-D-mannose + G00003 <=> GDP + G00004 (R05973, EC 2.4.1.132). Catalysed by alpha-1,3/alpha-1,6-mannosyltransferase: DICPUDRAFT_88372.
5) (GlcNAc)2 (Man)2 (PP-Dol)1 <=> (GlcNAc)2 (Man)3 (PP-Dol)1. GDP-D-mannose + G00004 <=> GDP + G00005 (R06238, EC 2.4.1.257). Catalysed by alpha-1,3/alpha-1,6-mannosyltransferase: DICPUDRAFT_88372.
6) (GlcNAc)2 (Man)3 (PP-Dol)1 <=> (GlcNAc)2 (Man)4 (PP-Dol)1. G00005 + GDP-D-mannose <=> G10526 + GDP (R06127, EC 2.4.1.131). Catalysed by alpha-1,2-mannosyltransferase: DICPUDRAFT_45300.
7) (GlcNAc)2 (Man)4 (PP-Dol)1 <=> (GlcNAc)2 (Man)5 (PP-Dol)1. G10526 + GDP-D-mannose <=> G00006 + GDP (R06128, EC 2.4.1.131). Catalysed by alpha-1,2-mannosyltransferase: DICPUDRAFT_45300.
8) (GlcNAc)2 (Man)5 (PP-Dol)1 <=> (GlcNAc)2 (Man)6 (PP-Dol)1. Dolichyl phosphate D-mannose + G00006 <=> Dolichyl phosphate + G10595 (R06258, EC 2.4.1.258). Catalysed by alpha-1,3-mannosyltransferase: DICPUDRAFT_37084.
9) (GlcNAc)2 (Man)6 (PP-Dol)1 <=> (GlcNAc)2 (Man)7 (PP-Dol)1. Dolichyl phosphate D-mannose + G10595 <=> Dolichyl phosphate + G10596 (R06259, EC 2.4.1.259). Catalysed by alpha-1,2-mannosyltransferase: DICPUDRAFT_96848.
10) (GlcNAc)2 (Man)7 (PP-Dol)1 <=> (GlcNAc)2 (Man)8 (PP-Dol)1. Dolichyl phosphate D-mannose + G10596 <=> Dolichyl phosphate + G10597 (R06260, EC 2.4.1.260). Catalysed by alpha-1,6-mannosyltransferase: DICPUDRAFT_80121.
11) (GlcNAc)2 (Man)8 (PP-Dol)1 <=> (GlcNAc)2 (Man)9 (PP-Dol)1. Dolichyl phosphate D-mannose + G10597 <=> Dolichyl phosphate + G00007 (R06261, EC 2.4.1.261). Catalysed by alpha-1,2-mannosyltransferase: DICPUDRAFT_96848.
12) From the substrate of step 1: Dolichyl phosphate <=> Dolichyl beta-D-glucosyl phosphate. UDP-glucose + Dolichyl phosphate <=> UDP + Dolichyl beta-D-glucosyl phosphate (R01005, EC 2.4.1.117). Catalysed by dolichyl-phosphate beta-glucosyltransferase: DICPUDRAFT_35249.
13) Dolichyl beta-D-glucosyl phosphate + (GlcNAc)2 (Man)9 (PP-Dol)1 <=> (Glc)1 (GlcNAc)2 (Man)9 (PP-Dol)1. Dolichyl D-glucosyl phosphate + G00007 <=> Dolichyl phosphate + G10598 (R06262, EC 2.4.1.267). Catalysed by alpha-1,3-glucosyltransferase: DICPUDRAFT_43700.
14) (Glc)1 (GlcNAc)2 (Man)9 (PP-Dol)1 <=> (Glc)2 (GlcNAc)2 (Man)9 (PP-Dol)1. Dolichyl D-glucosyl phosphate + G10598 <=> Dolichyl phosphate + G10599 (R06263, EC 2.4.1.265). Catalysed by alpha-1,3-glucosyltransferase: DICPUDRAFT_38502.
15) (Glc)2 (GlcNAc)2 (Man)9 (PP-Dol)1 <=> (Glc)3 (GlcNAc)2 (Man)9 (PP-Dol)1. Dolichyl D-glucosyl phosphate + G10599 <=> Dolichyl phosphate + G00008 (R06264, EC 2.4.1.256). Catalysed by alpha-1,2-glucosyltransferase: DICPUDRAFT_85245.

Citrate cycle (TCA cycle, Krebs cycle) (module M00009, partly present)
1) Acetyl-CoA + Oxaloacetate <=> Citrate. Reaction R00351 (DICPUDRAFT_50173, DICPUDRAFT_91550, DICPUDRAFT_98481), as in step 1 of module M00010.
2) Citrate <=> Isocitrate. Reaction R01325 (DICPUDRAFT_45137, DICPUDRAFT_48011), as in step 2 of module M00010. Then: Reaction R01900 (DICPUDRAFT_45137, DICPUDRAFT_48011), as in step 2 of module M00010. Alternatively: Reaction R01324 (DICPUDRAFT_45137, DICPUDRAFT_48011), as in step 2 of module M00010.
3) Isocitrate <=> 2-Oxoglutarate. Reaction R01899 (DICPUDRAFT_154640, DICPUDRAFT_52874), as in step 3 of module M00010. Then: Reaction R00268 (DICPUDRAFT_154640, DICPUDRAFT_52874), as in step 3 of module M00010. Alternatively: Reaction R00267 (DICPUDRAFT_154640, DICPUDRAFT_52874), as in step 3 of module M00010. Alternatively: Reaction R00709 (DICPUDRAFT_80730, DICPUDRAFT_98388), as in step 3 of module M00010.
4) 2-Oxoglutarate + Enzyme N6-(lipoyl)lysine => [Dihydrolipoyllysine-residue succinyltransferase] S-succinyldihydrolipoyllysine. 2-Oxoglutarate + Thiamin diphosphate <=> 3-Carboxy-1-hydroxypropyl-ThPP + CO2 (R00621, EC 1.2.4.2). Catalysed by 2-oxoglutarate dehydrogenase E1 component: DICPUDRAFT_56740. Then: 3-Carboxy-1-hydroxypropyl-ThPP + Enzyme N6-(lipoyl)lysine <=> [Dihydrolipoyllysine-residue succinyltransferase] S-succinyldihydrolipoyllysine + Thiamin diphosphate (R03316, EC 1.2.4.2). Catalysed by 2-oxoglutarate dehydrogenase E1 component: DICPUDRAFT_56740. Alternatively: 2-Oxoglutarate + Enzyme N6-(lipoyl)lysine <=> [Dihydrolipoyllysine-residue succinyltransferase] S-succinyldihydrolipoyllysine + CO2 (R01700, EC 1.2.4.2). Catalysed by 2-oxoglutarate dehydrogenase E1 component: DICPUDRAFT_56740.
5) [Dihydrolipoyllysine-residue succinyltransferase] S-succinyldihydrolipoyllysine => Succinyl-CoA + Enzyme N6-(dihydrolipoyl)lysine. Succinyl-CoA + Enzyme N6-(dihydrolipoyl)lysine <=> CoA + [Dihydrolipoyllysine-residue succinyltransferase] S-succinyldihydrolipoyllysine (R02570, EC 2.3.1.61). Catalysed by 2-oxoglutarate dehydrogenase E2 component (dihydrolipoamide succinyltransferase): DICPUDRAFT_46241.
6) Enzyme N6-(dihydrolipoyl)lysine <=> Enzyme N6-(lipoyl)lysine. Reaction R07618 (DICPUDRAFT_46221), as in step 4 of module M00036.
7) Succinyl-CoA <=> Succinate. GTP + Succinate + CoA <=> GDP + Orthophosphate + Succinyl-CoA (R00432, EC 6.2.1.4). Catalysed by succinyl-CoA synthetase alpha subunit: DICPUDRAFT_159229; succinyl-CoA synthetase beta subunit: DICPUDRAFT_156596, DICPUDRAFT_158646. Alternatively: ITP + Succinate + CoA <=> IDP + Orthophosphate + Succinyl-CoA (R00727, EC 6.2.1.4). Catalysed by succinyl-CoA synthetase alpha subunit: DICPUDRAFT_159229; succinyl-CoA synthetase beta subunit: DICPUDRAFT_156596, DICPUDRAFT_158646.
8) Succinate <=> Fumarate. Quinone + Succinate <=> Hydroquinone + Fumarate (R02164, EC 1.3.5.1). Catalysed by succinate dehydrogenase (ubiquinone) flavoprotein subunit: DICPUDRAFT_48520; succinate dehydrogenase (ubiquinone) iron-sulfur subunit: DICPUDRAFT_93700; succinate dehydrogenase (ubiquinone) cytochrome b560 subunit: DICPUDRAFT_92482, DICPUDRAFT_98679.
9) Fumarate <=> (S)-Malate. (S)-Malate <=> Fumarate + H2O (R01082, EC 4.2.1.2). Catalysed by fumarate hydratase, class II: DICPUDRAFT_158228.
10) (S)-Malate <=> Oxaloacetate. Reaction R00342 (DICPUDRAFT_91190, DICPUDRAFT_76668, DICPUDRAFT_91907), as in step 6 of module M00012.

Tetrahydrofolate biosynthesis, GTP => THF (module M00126, partly present)
1) GTP <=> Formamidopyrimidine nucleoside triphosphate. Reaction R00428 (DICPUDRAFT_158224), as in step 1 of module M00842.
2) Formamidopyrimidine nucleoside triphosphate <=> 2,5-Diaminopyrimidine nucleoside triphosphate. Reaction R05046 (DICPUDRAFT_158224), as in step 2 of module M00842.
3) 2,5-Diaminopyrimidine nucleoside triphosphate <=> 2,5-Diamino-6-(5'-triphosphoryl-3',4'-trihydroxy-2'-oxopentyl)-amino-4-oxopyrimidine. Reaction R05048 (DICPUDRAFT_158224), as in step 3 of module M00842.
4) 2,5-Diamino-6-(5'-triphosphoryl-3',4'-trihydroxy-2'-oxopentyl)-amino-4-oxopyrimidine <=> 7,8-Dihydroneopterin 3'-triphosphate. Reaction R04639 (DICPUDRAFT_158224), as in step 4 of module M00842.
5) 7,8-Dihydroneopterin 3'-triphosphate <=> Dihydroneopterin phosphate. Reaction R04638. No gene is listed for this step.
6) Dihydroneopterin phosphate <=> 7,8-Dihydroneopterin. Reaction R04621. No gene is listed for this step.
Alternative to steps 5-6: 7,8-Dihydroneopterin 3'-triphosphate <=> 7,8-Dihydroneopterin. 7,8-Dihydroneopterin 3'-triphosphate + 3 H2O <=> 7,8-Dihydroneopterin + 3 Orthophosphate (R04620, EC 3.1.3.1). Catalysed by alkaline phosphatase: DICPUDRAFT_42309.
7) 7,8-Dihydroneopterin <=> 6-(Hydroxymethyl)-7,8-dihydropterin. 7,8-Dihydroneopterin <=> Glycolaldehyde + 6-(Hydroxymethyl)-7,8-dihydropterin (R03504, EC 4.1.2.25). Catalysed by dihydroneopterin aldolase / 2-amino-4-hydroxy-6-hydroxymethyldihydropteridine diphosphokinase / dihydropteroate synthase: DICPUDRAFT_155477.
8) 6-(Hydroxymethyl)-7,8-dihydropterin <=> 6-Hydroxymethyl-7,8-dihydropterin diphosphate. ATP + 6-(Hydroxymethyl)-7,8-dihydropterin <=> AMP + 6-Hydroxymethyl-7,8-dihydropterin diphosphate (R03503, EC 2.7.6.3). Catalysed by dihydroneopterin aldolase / 2-amino-4-hydroxy-6-hydroxymethyldihydropteridine diphosphokinase / dihydropteroate synthase: DICPUDRAFT_155477.
9) From the product of step 7: 6-(Hydroxymethyl)-7,8-dihydropterin <=> Dihydropteroate. 6-(Hydroxymethyl)-7,8-dihydropterin + 4-Aminobenzoate <=> Dihydropteroate + H2O (R03066, EC 2.5.1.15). Catalysed by dihydroneopterin aldolase / 2-amino-4-hydroxy-6-hydroxymethyldihydropteridine diphosphokinase / dihydropteroate synthase: DICPUDRAFT_155477.
10) From the product of step 8: 6-Hydroxymethyl-7,8-dihydropterin diphosphate <=> Dihydropteroate. 6-Hydroxymethyl-7,8-dihydropterin diphosphate + 4-Aminobenzoate <=> Diphosphate + Dihydropteroate (R03067, EC 2.5.1.15). Catalysed by dihydroneopterin aldolase / 2-amino-4-hydroxy-6-hydroxymethyldihydropteridine diphosphokinase / dihydropteroate synthase: DICPUDRAFT_155477.
11) Dihydropteroate <=> Dihydrofolate. ATP + Dihydropteroate + L-Glutamate <=> ADP + Orthophosphate + Dihydrofolate (R02237, EC 6.3.2.17). Catalysed by folylpolyglutamate synthase: DICPUDRAFT_77507.
12) Dihydrofolate <=> Tetrahydrofolate. Tetrahydrofolate + NAD+ <=> Dihydrofolate + NADH + H+ (R00936, EC 1.5.1.3). Catalysed by dihydrofolate reductase: DICPUDRAFT_88906. Alternatively: Tetrahydrofolate + NADP+ <=> Dihydrofolate + NADPH + H+ (R00939, EC 1.5.1.3). Catalysed by dihydrofolate reductase: DICPUDRAFT_88906.

Ergocalciferol biosynthesis, FPP => ergosterol/ergocalciferol (module M00102, partly present)
1) trans,trans-Farnesyl diphosphate <=> Presqualene diphosphate. 2 trans,trans-Farnesyl diphosphate <=> Diphosphate + Presqualene diphosphate (R00702, EC 2.5.1.21). Catalysed by farnesyl-diphosphate farnesyltransferase: DICPUDRAFT_147378.
2) Presqualene diphosphate <=> Squalene. Presqualene diphosphate + NADPH + H+ <=> Diphosphate + Squalene + NADP+ (R02872, EC 2.5.1.21). Catalysed by farnesyl-diphosphate farnesyltransferase: DICPUDRAFT_147378.
3) Squalene <=> (S)-2,3-Epoxysqualene. Squalene + Oxygen + [Reduced NADPH---hemoprotein reductase] <=> (S)-2,3-Epoxysqualene + [Oxidized NADPH---hemoprotein reductase] + H2O (R02874, EC 1.14.14.17). Catalysed by squalene monooxygenase: DICPUDRAFT_49927.
4) (S)-2,3-Epoxysqualene <=> Lanosterol (R03199, EC 5.4.99.7). Catalysed by lanosterol synthase: DICPUDRAFT_74059.
5) Lanosterol <=> 4,4-Dimethyl-5alpha-cholesta-8,14,24-trien-3beta-ol. Lanosterol + 3 [Reduced NADPH---hemoprotein reductase] + 3 Oxygen <=> 4,4-Dimethyl-5alpha-cholesta-8,14,24-trien-3beta-ol + Formate + 3 [Oxidized NADPH---hemoprotein reductase] + 4 H2O (R05640, EC 1.14.14.154). Catalysed by sterol 14alpha-demethylase: DICPUDRAFT_93794.
6) 4,4-Dimethyl-5alpha-cholesta-8,14,24-trien-3beta-ol <=> 14-Demethyllanosterol. 14-Demethyllanosterol + NADP+ <=> 4,4-Dimethyl-5alpha-cholesta-8,14,24-trien-3beta-ol + NADPH + H+ (R05639, EC 1.3.1.70). Catalysed by Delta14-sterol reductase: DICPUDRAFT_147138, DICPUDRAFT_93952.
7) 14-Demethyllanosterol <=> 4alpha-Methylzymosterol-4-carboxylate. 14-Demethyllanosterol + 6 Ferrocytochrome b5 + 3 Oxygen + 6 H+ <=> 4alpha-Methylzymosterol-4-carboxylate + 6 Ferricytochrome b5 + 4 H2O (R07509, EC 1.14.18.9). Catalysed by methylsterol monooxygenase: DICPUDRAFT_156442.
8) 4alpha-Methylzymosterol-4-carboxylate <=> 3-Keto-4-methylzymosterol. 4alpha-Methylzymosterol-4-carboxylate + NADP+ <=> 3-Keto-4-methylzymosterol + NADPH + H+ + CO2 (R07494, EC 1.1.1.170). Catalysed by sterol-4alpha-carboxylate 3-dehydrogenase (decarboxylating): DICPUDRAFT_79373.
9) 3-Keto-4-methylzymosterol <=> 4alpha-Methylzymosterol. Reaction R07495. No gene is listed for this step.
10) 4alpha-Methylzymosterol <=> 4alpha-Carboxy-5alpha-cholesta-8,24-dien-3beta-ol. 4alpha-Methylzymosterol + 6 Ferrocytochrome b5 + 3 Oxygen + 6 H+ <=> 4alpha-Carboxy-5alpha-cholesta-8,24-dien-3beta-ol + 6 Ferricytochrome b5 + 4 H2O (R12403, EC 1.14.18.9). Catalysed by methylsterol monooxygenase: DICPUDRAFT_156442.
